A KEGG organism pathway
Organism: Acinetobacter baumannii AYE (Prokaryotes > Bacteria > other Gammaproteobacteria > Acinetobacter)
Genes are placed on KEGG's reference pathway by orthology. The organism may not use every step.

[Reaction sequence 1]
1. Acetyl-CoA <=> Acetyl phosphate. Acetyl-CoA + Orthophosphate <=> CoA + Acetyl phosphate (R00230, EC 2.3.1.8). Catalysed by phosphate acetyltransferase: pta (ABAYE3283).
2. Acetyl phosphate <=> Acetate. ATP + Acetate <=> ADP + Acetyl phosphate (R00315, EC 2.7.2.1). Catalysed by acetate kinase: ack (ABAYE3282).

[Reaction sequence 2 (genes listed for only part of it)]
1. Acetyl-CoA => Pyruvate. Reaction R01196 or R10866. No gene is listed for this step.
2. Pyruvate => Phosphoenolpyruvate. ATP + Pyruvate + H2O <=> AMP + Phosphoenolpyruvate + Orthophosphate (R00199, EC 2.7.9.2). Catalysed by pyruvate, water dikinase: ppsA (ABAYE1391).
3. Phosphoenolpyruvate => Oxaloacetate. Orthophosphate + Oxaloacetate <=> H2O + Phosphoenolpyruvate + CO2 (R00345, EC 4.1.1.31). Catalysed by phosphoenolpyruvate carboxylase: ppc (ABAYE0028).
4. Oxaloacetate => (S)-Malate. (S)-Malate + NAD+ <=> Oxaloacetate + NADH + H+ (R00342, EC 1.1.1.37). Catalysed by malate dehydrogenase: mdh (ABAYE0465).
5. (S)-Malate <=> Fumarate. (S)-Malate <=> Fumarate + H2O (R01082, EC 4.2.1.2). Catalysed by fumarate hydratase, class I: fumA (ABAYE3284); fumarate hydratase, class II: fumC (ABAYE1563).
6. Fumarate <=> Succinate. Quinone + Succinate <=> Hydroquinone + Fumarate (R02164, EC 1.3.5.1). Catalysed by succinate dehydrogenase flavoprotein subunit: sdhA (ABAYE0776); succinate dehydrogenase iron-sulfur subunit: sdhB (ABAYE0777); succinate dehydrogenase cytochrome b subunit: sdhC (ABAYE0774); succinate dehydrogenase membrane anchor subunit: sdhD (ABAYE0775).
7. Succinate => Succinyl-CoA. ATP + Succinate + CoA <=> ADP + Orthophosphate + Succinyl-CoA (R00405, EC 6.2.1.5). Catalysed by succinyl-CoA synthetase alpha subunit: sucD (ABAYE0784); succinyl-CoA synthetase beta subunit: sucC (ABAYE0783).
8. Succinyl-CoA => 2-Oxoglutarate. Reaction R01197. No gene is listed for this step.
9. 2-Oxoglutarate => Isocitrate. Isocitrate + NADP+ <=> 2-Oxoglutarate + CO2 + NADPH + H+ (R00267, EC 1.1.1.42). Catalysed by isocitrate dehydrogenase: idh (ABAYE0980), icd (ABAYE0982).
10. Isocitrate => cis-Aconitate. Isocitrate <=> cis-Aconitate + H2O (R01900, EC 4.2.1.3). Catalysed by aconitate hydratase 2 / 2-methylisocitrate dehydratase: acnB (ABAYE1432); aconitate hydratase A / 2-methylisocitrate dehydratase: acnA (ABAYE3228).
11. cis-Aconitate => Citrate. Citrate <=> cis-Aconitate + H2O (R01325, EC 4.2.1.3). Catalysed by aconitate hydratase 2 / 2-methylisocitrate dehydratase: acnB; aconitate hydratase A / 2-methylisocitrate dehydratase: acnA.
12. Citrate => (3S)-Citryl-CoA. Reaction R01322. No gene is listed for this step.
13. (3S)-Citryl-CoA => Oxaloacetate + Acetyl-CoA. Reaction R00354. No gene is listed for this step.

[Further reactions]
Acetyl-CoA => Malonyl-CoA. ATP + Acetyl-CoA + HCO3- <=> ADP + Orthophosphate + Malonyl-CoA (R00742, EC 6.4.1.2). Catalysed by acetyl-CoA carboxylase, biotin carboxylase subunit: accC (ABAYE1537); acetyl-CoA carboxylase carboxyl transferase subunit alpha: accA (ABAYE3153); acetyl-CoA carboxylase carboxyl transferase subunit beta: accD (ABAYE0614); acetyl-CoA carboxylase biotin carboxyl carrier protein: accB (ABAYE1538).
Acetoacetyl-CoA => Acetyl-CoA. 2 Acetyl-CoA <=> CoA + Acetoacetyl-CoA (R00238, EC 2.3.1.9). Catalysed by acetyl-CoA C-acetyltransferase: putative thiolase (ABAYE0629), ABAYE0638, ABAYE1513, ABAYE1916.
10-Formyltetrahydrofolate => 5,10-Methenyltetrahydrofolate. 5,10-Methenyltetrahydrofolate + H2O <=> 10-Formyltetrahydrofolate + H+ (R01655, EC 3.5.4.9). Catalysed by methylenetetrahydrofolate dehydrogenase (NADP+) / methenyltetrahydrofolate cyclohydrolase: folD (ABAYE0812).
5,10-Methenyltetrahydrofolate => 5,10-Methylenetetrahydrofolate. 5,10-Methylenetetrahydrofolate + NADP+ <=> 5,10-Methenyltetrahydrofolate + NADPH (R01220, EC 1.5.1.5). Catalysed by methylenetetrahydrofolate dehydrogenase (NADP+) / methenyltetrahydrofolate cyclohydrolase: folD.
5,10-Methylenetetrahydrofolate => 5-Methyltetrahydrofolate. 5-Methyltetrahydrofolate + NAD+ <=> 5,10-Methylenetetrahydrofolate + NADH + H+ (R07168, EC 1.5.1.54). Catalysed by methylenetetrahydrofolate reductase (NADH): metF (ABAYE1141), ABAYE1792.
Acetate => Acetyl-CoA. ATP + Acetate + CoA <=> AMP + Diphosphate + Acetyl-CoA (R00235, EC 6.2.1.1). Catalysed by acetyl-CoA synthetase: acs (ABAYE0179), ABAYE1413, ABAYE3766.

Name of this pathway: Carbon fixation pathways in prokaryotes - Acinetobacter baumannii AYE
KEGG pathway aby00720
Class: Metabolism > Energy metabolism

[Modules complete in this genome]
Phosphate acetyltransferase-acetate kinase pathway, acetyl-CoA => acetate (M00579)
